One subsystem of KBase model GCF_000195995.1, a genome-scale metabolic model of Salmonella enterica subsp. enterica serovar Typhi str. CT18: 9 reactions and 6 genes.
The model file names no subsystems; reactions are grouped by the subsystem or pathway that their identifiers have in BiGG, VMH, KEGG or MetaCyc, so a group may be only a fragment of its pathway.

reaction | equation | compartment | EC | gene rule | PMID
D-ribulose 5-phosphate formate-lyase (L-3,4-dihydroxybutan-2-one 4-phosphate-forming) | D-Ribulose5-phosphate -> Formate + H+ + 3-4-dihydroxy-2-butanone4-phosphate | cytosol | 4.1.99.12 | STY3373 and STY1340 | -
5-amino-6-(D-ribitylamino)uracil butanedionetransferase | 4--1-D-Ribitylamino-5-aminouracil + 3-4-dihydroxy-2-butanone4-phosphate <-> 2 H2O + Phosphate + H+ + 6-7-Dimethyl-8--1-D-ribityllumazine | cytosol | 2.5.1.78 | STY0456 | -
6,7-Dimethyl-8-(1-D-ribityl)lumazine:6,7-dimethyl-8-(1-D-ribityl)lumazine 2,3-butanediyltransferase | H+ + 2 6-7-Dimethyl-8--1-D-ribityllumazine -> Riboflavin + 4--1-D-Ribitylamino-5-aminouracil | cytosol | 2.5.1.9 | STY1696 | -
ATP:riboflavin 5'-phosphotransferase | ATP + Riboflavin <-> ADP + FMN + H+ | cytosol | 2.7.1.26 | STY0054 | -
ATP:FMN adenylyltransferase | ATP + FMN -> PPi + FAD | cytosol | 2.7.7.2 | STY0054 | -
GTP 7,8-8,9-dihydrolase (diphosphate-forming) | 3 H2O + GTP -> PPi + Formate + 3 H+ + 2,5-Diamino-6-(5'-phosphoribosylamino)-4-pyrimidineone | cytosol | 3.5.4.25 | STY1340 | -
2,5-Diamino-6-hydroxy-4-(5-phosphoribosylamino)-pyrimidine 2-aminohydrolase | H2O + H+ + 2,5-Diamino-6-(5'-phosphoribosylamino)-4-pyrimidineone -> NH3 + 5-Amino-6--5-phosphoribosylaminouracil | cytosol | 3.5.4.26 | STY0455 | -
5-amino-6-(5-phosphoribitylamino)uracil:NADP+ 1'-oxidoreductase | NADP + 5-Amino-6--5-phosphoribitylaminouracil <-> NADPH + H+ + 5-Amino-6--5-phosphoribosylaminouracil | cytosol | 1.1.1.193 | STY0455 | -
pyrimidine phosphatase | H2O + 5-Amino-6--5-phosphoribitylaminouracil -> Phosphate + 4--1-D-Ribitylamino-5-aminouracil | cytosol | 3.1.3.-, 3.1.3.104 | - | -

Genes: STY3373, STY1340, STY0054, STY0456, STY1696, STY0455

Subsystem: Riboflavin metabolism